thioredoxin pathway in an organism or community that the file does not name
Subsystem of filtered-Reactions.tbl (DriesClose/Validation-PaRMMoSaHN), a genome-scale metabolic model of an organism or community that the file does not name. It holds 3 reactions and 1 gene.

1. NADPH:oxidized-thioredoxin oxidoreductase (rxn05289_c0), EC 1.8.1.9, 1.6.4.5
   H+ + NADPH + trdox => NADP + trdrd  (cytosol)
   Genes: KMAKEL_10510

2. L-cysteine,glutathione:NADP+ oxidoreductase (disulfide-forming) (rxn05910_c0), EC 1.8.1.9, 1.6.4.5
   NADPH + S-Glutathionyl-L-cysteine => NADP + L-Cysteine + GSH  (cytosol)
   Genes: KMAKEL_10510

3. methaneselenol:NADP+ oxidoreductase (rxn16213_c0), EC 1.8.1.9, 1.6.4.5
   2 H+ + 2 NADPH + Methylselenic acid => 2 H2O + 2 NADP + Methaneselenol  (cytosol)
   Genes: KMAKEL_10510